Salmonella_typhimurium_LT2_SEED_model (yw595/SEED), a genome-scale metabolic model of Salmonella enterica subsp. enterica serovar Typhimurium str. LT2: subsystems with one or two reactions

Ribitol, Xylitol, Arabitol, Mannitol and Sorbitol utilization
- ATP + D-Lyxulose <=> ADP + D-Xylulose5-phosphate in the cytosol. ATP:D-xylulose 5-phosphotransferase (EC 2.7.1.17), encoded by peg.3536.

CMP-N-acetylneuraminate Biosynthesis
- H2O + UDP-N-acetylglucosamine <=> UDP + N-Acetyl-D-mannosamine in the cytosol. UDP-N-acetyl-D-glucosamine 2-epimerase (EC 5.1.3.14), encoded by peg.3784.
- ATP + N-Acetyl-D-mannosamine <=> ADP + N-Acetylmannosamine 6-phosphate in the cytosol. ATP:N-acyl-D-mannosamine 6-phosphotransferase (EC 2.7.1.60), encoded by peg.3222.

D-galactonate catabolism
- D-Galactonate => H2O + 2-Dehydro-3-deoxy-D-galactonate in the cytosol. D-Galactonate hydro-lyase (EC 4.2.1.6), encoded by peg.3702.
- ATP + 2-Dehydro-3-deoxy-D-galactonate <=> ADP + 2-Dehydro-3-deoxy-D-galactonate 6-phosphate in the cytosol. ATP:2-dehydro-3-deoxy-galactonokinase (EC 2.7.1.178, 2.7.1.58), encoded by peg.3703.

Maltose and Maltodextrin Utilization
- Acetyl-CoA + Maltose => CoA + Acetyl-maltose in the cytosol. Acetyl-CoA:maltose O-acetyltransferase (EC 2.3.1.79), encoded by peg.457.
- H2O + Maltose <=> 2 D-Glucose in the cytosol. alpha-D-Glucoside glucohydrolase (EC 3.2.1.20), encoded by peg.387.

Colanic acid biosynthesis
- GDP-mannose => H2O + GDP-4-dehydro-D-rhamnose in the cytosol. GDPmannose 4,6-hydro-lyase (EC 4.2.1.47), encoded by peg.2034.
- NADP + GDP-L-fucose <=> NADPH + H+ + GDP-4-dehydro-D-rhamnose in the cytosol. GDP-L-fucose:NADP+ 4-oxidoreductase (3,5-epimerizing) (EC 1.1.1.271), encoded by peg.2033.

Methicillin resistance in Staphylococci
- ATP + meso-2,6-Diaminopimelate + UDP-N-acetylmuramoyl-L-alanyl-D-glutamate => ADP + Phosphate + H+ + UDP-N-acetylmuramoyl-L-alanyl-D-gamma-glutamyl-meso-2-6-diaminopimelate in the cytosol. UDP-N-acetylmuramoyl-L-alanyl-D-glutamate:meso-2,6- (EC 6.3.2.13), encoded by peg.121.

Xylose utilization
- Xylose <=> D-Lyxulose in the cytosol. D-Xylose ketol-isomerase (EC 5.3.1.5), encoded by peg.3537.

Mannitol Utilization
- NAD + D-mannitol-1-phosphate <=> NADH + H+ + D-fructose-6-phosphate in the cytosol. D-Mannitol-1-phosphate:NAD+ 5-oxidoreductase (EC 1.1.1.17), encoded by peg.3562.

Glycerol fermenation to 1,3-propanediol
- Glycerol => H2O + 3-Hydroxypropanal in the cytosol. Glycerol hydro-lyase (EC 4.2.1.30), encoded by peg.1965 and peg.1966 and peg.1967.

Lysine degradation
- L-Lysine + H+ => CO2 + Cadaverine in the cytosol. L-Lysine carboxy-lyase (EC 4.1.1.18), encoded by (peg.232) or (peg.2473).

Valine degradation
- H2O + Methacrylyl-CoA <=> (S)-3-Hydroxyisobutyryl-CoA in the cytosol. (S)-3-Hydroxyisobutyryl-CoA hydro-lyase (EC 4.2.1.17), encoded by (peg.2311) or (peg.3842).
- NAD + 3-Hydroxyisobutyrate <=> NADH + H+ + 3-Oxo-2-methylpropanoate in the cytosol. 3-Hydroxy-2-methylpropanoate:NAD+ oxidoreductase (EC 1.1.1.31), encoded by (peg.2311) or (peg.3842).

Fructose utilization
- ATP + D-fructose-1-phosphate <=> ADP + D-fructose-1,6-bisphosphate in the cytosol. ATP:D-fructose-1-phosphate 6-phosphotransferase (EC 2.7.1.56), encoded by peg.2130.

L-Arabinose utilization
- L-Arabinose <=> L-Ribulose in the cytosol. L-Arabinose ketol-isomerase (EC 5.3.1.4), encoded by peg.100.
- ATP + L-Ribulose <=> ADP + L-ribulose-5-phosphate in the cytosol. ATP:L-ribulose 5-phosphotransferase (EC 2.7.1.16), encoded by peg.101.

Protein Acetylation and Deacetylation in Bacteria
- ATP + CoA + Acetate + H+ <=> PPi + AMP + Acetyl-CoA in the cytosol. Acetate:CoA ligase (AMP-forming) (EC 6.2.1.1), encoded by peg.4113.

Di-Inositol-Phosphate biosynthesis
- H2O + Inositol 1-phosphate => Phosphate + H+ + L-Inositol in the cytosol. myo-Inositol 1-phosphate phosphahydrolase (EC 3.1.3.25), encoded by peg.2460.

Protection from Reactive Oxygen Species
- 2 O2- => O2 + H2O2 in the cytosol. Superoxide:superoxide oxidoreductase (EC 1.15.1.1), encoded by (peg.1385) or (peg.3909) or (peg.891) or (peg.1011) or (peg.1394).
- 2 H2O2 => 2 H2O + O2 in the cytosol. hydrogen-peroxide:hydrogen-peroxide oxidoreductase (EC 1.11.1.21, 1.11.1.6), encoded by (peg.1276) or (peg.3960).

Leucine Degradation and HMG-CoA Metabolism
- 2-Oxoglutarate + L-Leucine <=> L-Glutamate + 4MOP in the cytosol. L-Leucine:2-oxoglutarate aminotransferase (EC 2.6.1.6), encoded by peg.3768.
- HMG-CoA <=> Acetyl-CoA + Acetoacetate in the cytosol. (S)-3-Hydroxy-3-methylglutaryl-CoA acetoacetate-lyase (EC 4.1.3.4), encoded by peg.3011.

Trehalose Biosynthesis
- UDP-glucose + D-glucose-6-phosphate <=> UDP + Trehalose 6-phosphate in the cytosol. UDPglucose:D-glucose-6-phosphate 1-alpha-D-glucosyltransferase (EC 2.4.1.15), encoded by peg.1867.
- H2O + Trehalose 6-phosphate => Phosphate + H+ + TRHL in the cytosol. Trehalose-6-phosphate phosphohydrolase (EC 3.1.3.12), encoded by peg.1868.

Sucrose utilization
- ATP + D-Fructose <=> ADP + D-fructose-6-phosphate in the cytosol. ATP:D-fructose 6-phosphotransferase (EC 2.7.1.1), encoded by (peg.3140) or (peg.3920).

Chitin and N-acetylglucosamine utilization
- H2O + N-Acetyl-D-glucosamine 6-phosphate <=> Acetate + D-Glucosamine phosphate in the cytosol. N-Acetyl-D-glucosamine-6-phosphate amidohydrolase (EC 3.5.1.25), encoded by peg.656.

Threonine anaerobic catabolism gene cluster
- CoA + 2-Oxobutyrate <=> Formate + Propionyl-CoA in the cytosol. Acetyl-CoA:formate C-acetyltransferase (EC 2.3.1.54), encoded by (peg.3131) or (peg.3967) or (peg.807) or (peg.938).

Hexitol degradation
- NAD + Sorbitol 6-phosphate <=> NADH + H+ + D-fructose-6-phosphate in the cytosol. D-sorbitol-6-phosphate:NAD 2-oxidoreductase (EC 1.1.1.140), encoded by peg.2733.
- ATP + D-fructose-6-phosphate <=> ADP + D-fructose-1,6-bisphosphate in the cytosol. ATP:D-fructose-6-phosphate 1-phosphotransferase (EC 2.7.1.11), encoded by (peg.1284) or (peg.3916).

Calvin-Benson cycle
- Sedoheptulose 1,7-bisphosphate <=> Glycerone-phosphate + D-Erythrose4-phosphate in the cytosol. Sedoheptulose 1,7-bisphosphate D-glyceraldehyde-3-phosphate-lyase (EC 4.1.2.13), encoded by (peg.2066) or (peg.2961).

Glyoxylate bypass
- 4-Hydroxy-2-oxoglutarate <=> Pyruvate + Glyoxalate in the cytosol. 4-Hydroxy-2-oxoglutarate glyoxylate-lyase (EC 4.1.3.16), encoded by peg.1824.
- H2O + Acetyl-CoA + Glyoxalate => CoA + H+ + L-Malate in the cytosol. L-Malate glyoxylate-lyase (CoA-acetylating) (EC 4.1.3.2), encoded by peg.4021.

Pyruvate:ferredoxin oxidoreductase
- CO2 + Acetyl-CoA + H+ + Reducedferredoxin <=> CoA + Pyruvate + Oxidizedferredoxin in the cytosol. rxn05938 (EC 1.2.7.1), encoded by peg.1598.

Respiratory dehydrogenases 1
- 2 Cytochrome c3+ + L-Lactate <=> Pyruvate + 2 H+ + 2 Cytochrome c2+ in the cytosol. (S)-Lactate:ferricytochrome-c 2-oxidoreductase (EC 1.1.2.3), encoded by peg.3570.
- 2 Cytochrome c3+ + D-Lactate <=> Pyruvate + 2 H+ + 2 Cytochrome c2+ in the cytosol. (R)-Lactate:ferricytochrome-c 2-oxidoreductase (EC 1.1.2.4), encoded by peg.2093.

Lipid A-Ara4N pathway ( Polymyxin resistance )
- H2O + 2 NAD + UDP-glucose <=> 2 NADH + 3 H+ + UDPglucuronate in the cytosol. UDPglucose:NAD+ oxidoreductase (EC 1.1.1.22), encoded by peg.2005.

Glu-tRNA(Gln) transamidation
- ATP + L-Glutamate + H+ + tRNA-Glu => PPi + AMP + L-Glutamyl-tRNA-Glu in the cytosol. L-Glutamate:tRNA(Glu) ligase (AMP-forming) (EC 6.1.1.24), encoded by peg.2335.

Pyruvate Alanine Serine Interconversions
- D-Serine => NH3 + Pyruvate in the cytosol. D-serine ammonia-lyase (EC 4.3.1.18), encoded by peg.3677.
- L-Serine => NH3 + Pyruvate in the cytosol. L-serine ammonia-lyase (EC 4.3.1.15), encoded by (peg.2121) or (peg.2867) or (peg.1767).

tRNA modification Archaea Henri
- H2O + GTP => Formate + H+ + 7,8-Dihydroneopterin 3'-triphosphate in the cytosol. GTP 7,8-8,9-dihydrolase (EC 3.5.4.16), encoded by peg.2118.

Siderophore enterobactin biosynthesis and ferric enterbactin transport
- NAD + 2,3-Dihydroxy-2,3-dihydrobenzoate <=> NADH + H+ + 2,3-Dihydroxybenzoate in the cytosol. 2,3-dihydro-2,3-dihydroxybenzoate:NAD+ oxidoreductase (EC 1.3.1.28), encoded by peg.578.

Teichoic and lipoteichoic acids biosynthesis
- H2O + Bactoprenyl diphosphate => Phosphate + H+ + Undecaprenylphosphate in the cytosol. Undecaprenyl-diphosphate phosphohydrolase (EC 3.6.1.27), encoded by peg.3096.

D-ribose utilization
- ATP + D-Ribose <=> ADP + ribose-5-phosphate in the cytosol. ATP:D-ribose 5-phosphotransferase (EC 2.7.1.15), encoded by (peg.3667) or (peg.3758).
- ribose-5-phosphate <=> D-Ribulose5-phosphate in the cytosol. D-Ribose-5-phosphate ketol-isomerase (EC 5.3.1.6), encoded by peg.2956.

Fermentations: Lactate
- NAD + D-Lactate <=> NADH + Pyruvate + H+ in the cytosol. (R)-Lactate:NAD+ oxidoreductase (EC 1.1.1.28), encoded by peg.1594.

One-carbon metabolism by tetrahydropterines
- H2O + 10-Formyltetrahydrofolate => Formate + H+ + Tetrahydrofolate in the cytosol. 10-Formyltetrahydrofolate amidohydrolase (EC 3.5.1.10), encoded by peg.1700.
- ATP + 5-Formyltetrahydrofolate => ADP + Phosphate + 5-10-Methenyltetrahydrofolate in the cytosol. 5-Formyltetrahydrofolate cyclo-ligase (ADP-forming) (EC 6.3.3.2), encoded by peg.2954.

N-linked Glycosylation in Bacteria
- UDP-glucose <=> UDP-galactose in the cytosol. UDPglucose 4-epimerase (EC 5.1.3.2), encoded by peg.743.

Entner-Doudoroff Pathway
- H2O + Glucose-1-phosphate => Phosphate + D-Glucose + H+ in the cytosol. D-Glucose-1-phosphate phosphohydrolase (EC 3.1.3.10), encoded by peg.1083.

Fructooligosaccharides(FOS) and Raffinose Utilization
- H2O + Melibiose <=> D-Glucose + Galactose in the cytosol. alpha-D-Glucoside glucohydrolase (EC 3.2.1.22), encoded by peg.4136.

Phenylalanine synthesis
- H+ + Prephenate => H2O + CO2 + Phenylpyruvate in the cytosol. Prephenate hydro-lyase (decarboxylating) (EC 4.2.1.91), encoded by peg.2576.

Glutathione synthesis
- ATP + L-Glutamate + L-Cysteine => ADP + Phosphate + H+ + gamma-Glutamylcysteine in the cytosol. L-Glutamate:L-cysteine gamma-ligase (ADP-forming) (EC 6.3.2.2), encoded by peg.2721.
- ATP + Glycine + gamma-Glutamylcysteine => ADP + Phosphate + GSH + H+ in the cytosol. gamma-L-Glutamyl-L-cysteine:glycine ligase (ADP-forming) (EC 6.3.2.3), encoded by peg.2987.

Trehalose Uptake and Utilization
- H2O + TRHL <=> 2 D-Glucose in the cytosol. alpha,alpha-Trehalose glucohydrolase (EC 3.2.1.28), encoded by (peg.1737) or (peg.3480).
- H2O + Trehalose 6-phosphate <=> D-Glucose + D-glucose-6-phosphate in the cytosol. alpha,alpha-Trehalose-6-phosphate phosphoglucohydrolase (EC 3.2.1.93), encoded by peg.4283.

Choline and Betaine Uptake and Betaine Biosynthesis
- H2O + Choline sulfate => Sulfate + H+ + Choline in the cytosol. Choline sulfate sulfohydrolase (EC 3.1.6.6), encoded by peg.83.

Serine-glyoxylate cycle
- H2O + 5-10-Methenyltetrahydrofolate <=> H+ + 10-Formyltetrahydrofolate in the cytosol. 5,10-Methenyltetrahydrofolate 5-hydrolase(decyclizing) (EC 6.3.4.3), encoded by peg.527.

Formate dehydrogenase
- NAD + Formate => NADH + CO2 in the cytosol. Formate:NAD+ oxidoreductase (EC 1.2.1.2), encoded by (peg.1517 and peg.1518 and peg.1519) or (peg.3888 and peg.3889 and peg.3890 and peg.3891).

Ethanolamine utilization
- Aminoethanol => NH3 + Acetaldehyde in the cytosol. Ethanolamine ammonia-lyase (EC 4.3.1.7), encoded by peg.2373 and peg.2374.

tRNA processing
- Uracil + ribose-5-phosphate <=> H2O + Pseudouridine 5'-phosphate in the cytosol. Uracil hydro-lyase (adding D-ribose 5-phosphate) (EC 4.2.1.70), encoded by (peg.1148 and peg.1665 and peg.2572 and peg.94) or (peg.2291 and peg.3173).

Succinate dehydrogenase
- FAD + Succinate <=> Fumarate + FADH2 in the cytosol. Succinate:(acceptor) oxidoreductase (EC 1.3.99.1), encoded by (peg.4177 and peg.4178 and peg.4179 and peg.4180) or (peg.705 and peg.706 and peg.707 and peg.708).

Glyoxylate Synthesis
- Isocitrate <=> Succinate + Glyoxalate in the cytosol. Isocitrate glyoxylate-lyase (EC 4.1.3.1), encoded by peg.4022.